One subsystem of reduced_model_S3 (LewisLabUCSD/iCHO3K), a genome-scale metabolic model of an organism or community that the file does not name: 6 reactions and 19 genes.

1. Apo-Ai Protein Assembly
   17 l-argininium(1+) + 16 l-aspartate(1-) + 801 atp c10h12n5o13p3 + 5 l-asparagine + 1068 h2o + 19 l-glutamine + 30 l-glutamate(1-) + 23 l-alanine + 10 l-proline + 4 l-methionine + 6 l-histidine + 16 l-serine + 11 glycine + 12 l-threonine + 41 l-leucine + 22 l-lysinium(1+) + 8 l-phenylalanine + 5 l-tryptophan + 7 l-tyrosine + 15 l-valine → 801 phosphate + 801 adp c10h12n5o10p2 + apoa1  (cytosol)
   Genes: Bmp1 or Apoa1

2. Acp Protein Assembly
   3 l-alanine + 3 glycine + l-asparagine + 348 h2o + 13 l-aspartate(1-) + 9 l-glutamate(1-) + l-argininium(1+) + 5 l-proline + 348 atp c10h12n5o13p3 + 3 l-glutamine + 3 l-serine + l-threonine + l-cysteine + 5 l-methionine + 3 l-phenylalanine + 4 l-tyrosine + 8 l-isoleucine + 10 l-leucine + 7 l-lysinium(1+) + 6 l-valine + l-histidine → 261 adp c10h12n5o10p2 + 261 phosphate + 87 amp c10h12n5o7p + 87 diphosphate + mitoapo-acp  (mitochondrion)
   Genes: Ndufab1

3. T9 Protein Assembly
   27 l-argininium(1+) + 45 l-aspartate(1-) + 2792 atp c10h12n5o13p3 + 34 l-asparagine + 2792 h2o + 17 l-glutamine + 42 l-glutamate(1-) + 61 l-alanine + 32 l-proline + 10 l-methionine + 19 l-histidine + 41 l-serine + 52 glycine + 30 l-threonine + 40 l-cysteine + 15 l-isoleucine + 65 l-leucine + 58 l-lysinium(1+) + 28 l-phenylalanine + 8 l-tryptophan + 26 l-tyrosine + 48 l-valine → 698 amp c10h12n5o7p + 698 diphosphate + 2094 phosphate + 2094 adp c10h12n5o10p2 + apotransferin  (cytosol)
   Genes: Tfrc

4. Glycogenin Protein Assembly
   12 l-argininium(1+) + 26 l-aspartate(1-) + 1400 atp c10h12n5o13p3 + 12 l-asparagine + 1400 h2o + 14 l-glutamine + 15 l-glutamate(1-) + 22 l-alanine + 15 l-proline + 8 l-methionine + 9 l-histidine + 31 l-serine + 18 glycine + 25 l-threonine + 6 l-cysteine + 12 l-isoleucine + 39 l-leucine + 18 l-lysinium(1+) + 20 l-phenylalanine + 7 l-tryptophan + 13 l-tyrosine + 28 l-valine → 350 amp c10h12n5o7p + 350 diphosphate + 1050 phosphate + 1050 adp c10h12n5o10p2 + primed glycogenin (glycogenin-8[1,4-glc])  (cytosol)
   Genes: Gyg1

5. Lipid droplet formation
   0.0024 1-alkyl 2-acylglycerol 3-phosphocholine + 0.005 chsterol c + 0.19 Diacylglycerol + 0.0014 lysophosphatidylethanolamine + 0.0016 1-phosphatidyl-1d-myo-inositol(1-) + 0.0092 phosphatidylcholine + 0.0034 phosphatidylethanolamine + 0.0002 phosphatidylserine + 0.0004 sphingomyelin betaine + 0.34 cholesterol ester + 0.44 triacylglycerol-ld-pool + 0.0006 lysophosphatidylcholine + 0.005 r total 2 position + 0.0008 1-alkenyl 2-acylglycerol 3-phosphoethanolamine plasmalogen → lipid-droplet  (cytosol)
   Genes: Plin3 or Fitm1 or Plin2 or Plin4 or Plin1 or Bscl2 or Cidea or Fitm2

6. Lipid droplet degradation
   lipid-droplet → 0.0024 1-alkyl 2-acylglycerol 3-phosphocholine + 0.005 chsterol c + 0.19 Diacylglycerol + 0.0014 lysophosphatidylethanolamine + 0.0016 1-phosphatidyl-1d-myo-inositol(1-) + 0.0092 phosphatidylcholine + 0.0034 phosphatidylethanolamine + 0.0002 phosphatidylserine + 0.0004 sphingomyelin betaine + 0.34 cholesterol ester + 0.44 triacylglycerol-ld-pool + 0.0006 lysophosphatidylcholine + 0.005 r total 2 position + 0.0008 1-alkenyl 2-acylglycerol 3-phosphoethanolamine plasmalogen  (cytosol)
   Genes: Prkaca or Prkacb or Fabp4 or Ppp1ca or Ppp1cc or Ppp1cb

Genes: Bmp1, Apoa1, Plin3, Fitm1, Plin2, Plin4, Plin1, Bscl2, Cidea, Fitm2, Prkaca, Prkacb, Fabp4, Ppp1ca, Ppp1cc, Ppp1cb, Ndufab1, Tfrc, Gyg1

Subsystem: PROTEIN ASSEMBLY